Organism: Bos taurus
Category: Metabolic

Description
A triglyceride (TG, triacylglycerol, TAG, or triacylglyceride) is an ester derived from glycerol and three fatty acids. Triglycerides are the main constituents of body fat in humans and other animals, as well as vegetable fat. They are also present in the blood to enable the bidirectional transference of adipose fat and blood glucose from the liver, and are a major component of human skin oils (Wikipedia). De novo biosynthesis of triglycerides is also known as the phosphatidic acid pathway, and it is mainly associated with the liver and adipose tissue. All membrane-localized enzymes are coloured dark green in the image. First, dihydroxyacetone phosphate (or glycerone phosphate) from glycolysis is used by the cytosolic enzyme glycerol-3-phosphate dehydrogenase [NAD(+)] to synthesize sn-glycerol 3-phosphate. Second, the mitochondrial outer membrane enzyme glycerol-3-phosphate acyltransferase esterifies an acyl-group to the sn-1 position of sn-glycerol 3-phosphate to form 1-acyl-sn-glycerol 3-phosphate (lysophosphatidic acid or LPA). The next three steps are localized to the endoplasmic reticulum membrane. The enzyme 1-acyl-sn-glycerol-3-phosphate acyltransferase converts LPA into phosphatidic acid (1,2-diacyl-sn-glycerol 3-phosphate) by esterifying an acyl-group to the sn-2 position of the glycerol backbone. Next, magnesium-dependent phosphatidate phosphatase catalyzes the conversion of phosphatidic acid into diacylglycerol. Last, the enzyme diacylglycerol O-acyltransferase synthesizes triacylglycerol from diacylglycerol and a fatty acyl-CoA.

Steps
1. NADH + Dihydroxyacetone phosphate + Hydrogen Ion => NAD + Glycerol 3-phosphate; enzyme: Glycerol-3-phosphate dehydrogenase [NAD(+)], cytoplasmic (GPD1)
2. Eicosadienoyl-CoA + Glycerol 3-phosphate => Coenzyme A + LPA(20:2(11Z,14Z)/0:0); enzyme: Dihydroxyacetone phosphate acyltransferase (GNPAT)
3. Transport: LPA(20:2(11Z,14Z)/0:0) [Mitochondrial Outer Membrane] => LPA(20:2(11Z,14Z)/0:0) [Endoplasmic Reticulum Membrane]
4. Docosanoyl-CoA + LPA(20:2(11Z,14Z)/0:0) => Coenzyme A + PA(20:2(11Z,14Z)/22:0); enzyme: 1-acyl-sn-glycerol-3-phosphate acyltransferase alpha (AGPAT1)
5. Water + PA(20:2(11Z,14Z)/22:0) => DG(20:2(11Z,14Z)/22:0/0:0) + Phosphate; enzyme: Lipin 1 (LPIN1)
6. DG(20:2(11Z,14Z)/22:0/0:0) + Docosanoyl-CoA => Coenzyme A + TG(20:2(11Z,14Z)/22:0/22:0); enzyme: Diacylglycerol O-acyltransferase 1 (DGAT1)

Linked pathways
Glycolysis via Dihydroxyacetone phosphate

Proteins
Glycerol-3-phosphate dehydrogenase [NAD(+)], cytoplasmic (GPD1, Q5EA88); Dihydroxyacetone phosphate acyltransferase (GNPAT, A4IF87); Lipin 1 (LPIN1, E1BPE8); Diacylglycerol O-acyltransferase 1 (DGAT1, Q8MK44); 1-acyl-sn-glycerol-3-phosphate acyltransferase alpha (AGPAT1, Q95JH2)

Metabolites
Coenzyme A; DG(20:2(11Z,14Z)/22:0/0:0); Dihydroxyacetone phosphate; Docosanoyl-CoA; Eicosadienoyl-CoA; Glycerol 3-phosphate; Hydrogen Ion; LPA(20:2(11Z,14Z)/0:0); NAD; NADH; PA(20:2(11Z,14Z)/22:0); Phosphate; TG(20:2(11Z,14Z)/22:0/22:0); Water

References
PMID 8944226

Pathway: De Novo Triacylglycerol Biosynthesis TG(20:2(11Z,14Z)/22:0/22:0) (SMP0076546, PW077562)